One subsystem of Model Exported from COBRA Toolbox (Robaina/cgem_galapagos), a genome-scale metabolic model of Prochlorococcus marinus subsp. pastoris str. CCMP1986: 13 reactions and 42 genes.

1. ferredoxin---NADP+ reductase
   NADP+ + H+ + 2 Reduced ferredoxin ⇌ NADPH + 2 Oxidized ferredoxin  (cytoplasm)

2. diphosphate phosphohydrolase
   H2O + Diphosphate → 2 Orthophosphate  (cytoplasm)
   Genes: COBRAProtein188 and COBRAProtein195

3. Triphosphate phosphohydrolase
   H2O + Triphosphate ⇌ Orthophosphate + Diphosphate  (cytoplasm)
   Genes: COBRAProtein188 and COBRAProtein195

4. superoxide:superoxide oxidoreductase
   2 H+ + 2 Superoxide anion → Oxygen + Hydrogen peroxide  (cytoplasm)
   Genes: COBRAProtein434

5. NAD(P)H dehydrogenase (plastoquinone-8 & 3 protons) (periplasm)
   NADPH [cytoplasm] + 4 H+ [cytoplasm] + Plastoquinone_p [periplasm] → NADP+ [cytoplasm] + 3 H+ p [periplasm] + Plastoquinol_p [periplasm]
   Genes: COBRAProtein57 and COBRAProtein168 and COBRAProtein121 and COBRAProtein50 and COBRAProtein229 and COBRAProtein54 and COBRAProtein49 and COBRAProtein55 and COBRAProtein64 and COBRAProtein56 and COBRAProtein119 and COBRAProtein120 and COBRAProtein220 and COBRAProtein48 and COBRAProtein504 and COBRAProtein27

6. ATP synthase (periplasm)
   3 ADP [cytoplasm] + 3 Orthophosphate [cytoplasm] + 14 H+ p [periplasm] → 3 H2O [cytoplasm] + 3 ATP [cytoplasm] + 14 H+ [cytoplasm]
   Genes: COBRAProtein469 and COBRAProtein470 and COBRAProtein474 and COBRAProtein475 and COBRAProtein476 and COBRAProtein477 and COBRAProtein478 and COBRAProtein479 and COBRAProtein480

7. cytochrome b6/f complex periplasm
   2 H+ [cytoplasm] + 2 Ferricytochrome c p [periplasm] + Plastoquinol_p [periplasm] → 4 H+ p [periplasm] + 2 Ferrocytochrome c p [periplasm] + Plastoquinone_p [periplasm]
   Genes: COBRAProtein135 and COBRAProtein136 and COBRAProtein179 and COBRAProtein180 and COBRAProtein272 and COBRAProtein368 and COBRAProtein398

8. cytochrome c oxidase, synechocystis (2 protons)
   Oxygen [cytoplasm] + 8 H+ [cytoplasm] + 4 Ferrocytochrome c p [periplasm] → 2 H2O [cytoplasm] + 4 H+ p [periplasm] + 4 Ferricytochrome c p [periplasm]
   Genes: COBRAProtein174 and COBRAProtein170 and COBRAProtein171 and COBRAProtein172 and COBRAProtein173 and COBRAProtein300

9. cytochrome b6/f complex periplasm
   2 H+ [cytoplasm] + 2 Oxidized plastocyanin p [periplasm] + Plastoquinol_p [periplasm] → 4 H+ p [periplasm] + Plastoquinone_p [periplasm] + 2 Reduced plastocyanin p [periplasm]
   Genes: COBRAProtein135 and COBRAProtein136 and COBRAProtein179 and COBRAProtein180 and COBRAProtein272 and COBRAProtein368 and COBRAProtein398

10. cytochrome c oxidase, synechocystis (2 protons periplasm)
   Oxygen [cytoplasm] + 8 H+ [cytoplasm] + 4 Reduced plastocyanin p [periplasm] → 2 H2O [cytoplasm] + 4 H+ p [periplasm] + 4 Oxidized plastocyanin p [periplasm]
   Genes: COBRAProtein174 and COBRAProtein170 and COBRAProtein171 and COBRAProtein172 and COBRAProtein173 and COBRAProtein300

11. cytochrome oxidase bd (plastocianine-8: 2 protons) (periplasm)
   Oxygen [cytoplasm] + 2 Plastoquinol_p [periplasm] → 2 H2O [cytoplasm] + 2 Plastoquinone_p [periplasm]
   Genes: COBRAProtein174 and COBRAProtein170 and COBRAProtein171 and COBRAProtein172 and COBRAProtein139

12. NAD(P)H dehydrogenase (plastoquinone-8 & 3 protons) (thylakoid)
   NADPH [cytoplasm] + 4 H+ [cytoplasm] + Plastoquinone_th [unknownCompartment5] → NADP+ [cytoplasm] + 3 H+ th [unknownCompartment5] + Plastoquinol_th [unknownCompartment5]
   Genes: COBRAProtein57 and COBRAProtein168 and COBRAProtein121 and COBRAProtein50 and COBRAProtein229 and COBRAProtein54 and COBRAProtein49 and COBRAProtein55 and COBRAProtein64 and COBRAProtein56 and COBRAProtein119 and COBRAProtein120 and COBRAProtein220 and COBRAProtein48 and COBRAProtein504 and COBRAProtein27

13. cytochrome oxidase bd (plastocianine-8: 2 protons) (lumen)
   Oxygen [cytoplasm] + 2 Plastoquinol_th [unknownCompartment5] → 2 H2O [cytoplasm] + 2 Plastoquinone_th [unknownCompartment5]
   Genes: COBRAProtein174 and COBRAProtein170 and COBRAProtein171 and COBRAProtein172 and COBRAProtein139

Genes: COBRAProtein57, COBRAProtein168, COBRAProtein121, COBRAProtein50, COBRAProtein229, COBRAProtein54, COBRAProtein49, COBRAProtein55, COBRAProtein64, COBRAProtein56, COBRAProtein119, COBRAProtein120, COBRAProtein220, COBRAProtein48, COBRAProtein504, COBRAProtein27, COBRAProtein188, COBRAProtein195, COBRAProtein469, COBRAProtein470, COBRAProtein474, COBRAProtein475, COBRAProtein476, COBRAProtein477, COBRAProtein478, COBRAProtein479, COBRAProtein480, COBRAProtein434, COBRAProtein135, COBRAProtein136, COBRAProtein179, COBRAProtein180, COBRAProtein272, COBRAProtein368, COBRAProtein398, COBRAProtein174, COBRAProtein170, COBRAProtein171, COBRAProtein172, COBRAProtein139, COBRAProtein173, COBRAProtein300

Subsystem: Oxidative Phosphorylation